# Mismatch repair - Rhizobium sp. ACO-34A
KEGG pathway rhia03430
Organism: Rhizobium sp. ACO-34A (Prokaryotes > Bacteria > Alphaproteobacteria > Rhizobium)
The steps and any description are KEGG's general ones. This genome's genes are matched to them by orthology.
Only part of this genome's gene assignments is listed here.
Class: Genetic Information Processing > Replication and repair

[Genes]
- ACO34A_09175: DNA polymerase III subunit alpha [K02337; EC 2.7.7.7]
- ACO34A_22425: DNA polymerase III subunit delta [K02340; EC 2.7.7.7]
- ACO34A_00025: DNA polymerase III subunit epsilon [K02342; EC 2.7.7.7]
- ACO34A_05480: DNA mismatch repair protein MutL [K03572]
- ACO34A_02375: exodeoxyribonuclease VII large subunit [K03601; EC 3.1.11.6]
- ACO34A_22220: ATP-dependent DNA helicase [K03657; EC 5.6.2.4]
- ACO34A_10320: single-stranded-DNA-specific exonuclease RecJ [K07462; EC 3.1.-.-]
